2-Oxocarboxylic acid metabolism - Paludibaculum fermentans
KEGG pathway pfer01210
Organism: Paludibaculum fermentans (Prokaryotes > Bacteria > Acidobacteriota > Paludibaculum)
Genes are placed on KEGG's reference pathway by orthology. The organism may not use every step.
Class: Pathway map

Valine/isoleucine biosynthesis, pyruvate => valine / 2-oxobutanoate => isoleucine (module M00019, complete in this genome)
1) Pyruvate => (S)-2-Acetolactate. (S)-2-Acetolactate + CO2 <=> 2 Pyruvate (R00226, EC 2.2.1.6). Catalysed by acetolactate synthase I/II/III large subunit: ilvB (IRI77_06725), IRI77_35775; acetolactate synthase I/III small subunit: ilvN (IRI77_06730).
2) (S)-2-Acetolactate <=> 3-Hydroxy-3-methyl-2-oxobutanoic acid (R05071, EC 1.1.1.86). Catalysed by ketol-acid reductoisomerase: ilvC (IRI77_06735).
3) 3-Hydroxy-3-methyl-2-oxobutanoic acid => (R)-2,3-Dihydroxy-3-methylbutanoate. (R)-2,3-Dihydroxy-3-methylbutanoate + NADP+ <=> 3-Hydroxy-3-methyl-2-oxobutanoic acid + NADPH + H+ (R04440, EC 1.1.1.86). Catalysed by ketol-acid reductoisomerase: ilvC.
* Alternative to steps 2-3: (S)-2-Acetolactate => (R)-2,3-Dihydroxy-3-methylbutanoate. (R)-2,3-Dihydroxy-3-methylbutanoate + NADP+ <=> (S)-2-Acetolactate + NADPH + H+ (R04439, EC 1.1.1.86). Catalysed by ketol-acid reductoisomerase: ilvC.
4) (R)-2,3-Dihydroxy-3-methylbutanoate => 3-Methyl-2-oxobutanoic acid. (R)-2,3-Dihydroxy-3-methylbutanoate <=> 3-Methyl-2-oxobutanoic acid + H2O (R04441, EC 4.2.1.9). Catalysed by dihydroxy-acid dehydratase: ilvD (IRI77_25850), ilvD (IRI77_30860).
5) 3-Methyl-2-oxobutanoic acid <=> L-Valine. L-Valine + 2-Oxoglutarate <=> 3-Methyl-2-oxobutanoic acid + L-Glutamate (R01214, EC 2.6.1.42). Catalysed by branched-chain amino acid aminotransferase: IRI77_10810, IRI77_32995.
6) New starting compound: 2-Oxobutanoate => (S)-2-Aceto-2-hydroxybutanoate. Pyruvate + 2-Oxobutanoate <=> (S)-2-Aceto-2-hydroxybutanoate + CO2 (R08648, EC 2.2.1.6). Catalysed by acetolactate synthase I/II/III large subunit: ilvB, IRI77_35775; acetolactate synthase I/III small subunit: ilvN.
7) (S)-2-Aceto-2-hydroxybutanoate <=> (R)-3-Hydroxy-3-methyl-2-oxopentanoate (R05069, EC 1.1.1.86). Catalysed by ketol-acid reductoisomerase: ilvC.
8) (R)-3-Hydroxy-3-methyl-2-oxopentanoate => (R)-2,3-Dihydroxy-3-methylpentanoate. (R)-2,3-Dihydroxy-3-methylpentanoate + NADP+ <=> (R)-3-Hydroxy-3-methyl-2-oxopentanoate + NADPH + H+ (R05068, EC 1.1.1.86). Catalysed by ketol-acid reductoisomerase: ilvC.
9) (R)-2,3-Dihydroxy-3-methylpentanoate => (S)-3-Methyl-2-oxopentanoic acid. (R)-2,3-Dihydroxy-3-methylpentanoate <=> (S)-3-Methyl-2-oxopentanoic acid + H2O (R05070, EC 4.2.1.9). Catalysed by dihydroxy-acid dehydratase: ilvD.
10) (S)-3-Methyl-2-oxopentanoic acid <=> L-Isoleucine. L-Isoleucine + 2-Oxoglutarate <=> (S)-3-Methyl-2-oxopentanoic acid + L-Glutamate (R02199, EC 2.6.1.42). Catalysed by branched-chain amino acid aminotransferase: IRI77_10810, IRI77_32995.

Citrate cycle, first carbon oxidation, oxaloacetate => 2-oxoglutarate (module M00010, complete in this genome)
1) Oxaloacetate + Acetyl-CoA => Citrate. Citrate + CoA <=> Acetyl-CoA + H2O + Oxaloacetate (R00351, EC 2.3.3.1). Catalysed by citrate synthase: IRI77_03550, IRI77_21865.
2) Citrate => Isocitrate. Citrate <=> cis-Aconitate + H2O (R01325, EC 4.2.1.3). Catalysed by aconitate hydratase: acnA (IRI77_01075). Then: Isocitrate <=> cis-Aconitate + H2O (R01900, EC 4.2.1.3). Catalysed by aconitate hydratase: acnA. Alternatively: Citrate <=> Isocitrate (R01324, EC 4.2.1.3). Catalysed by aconitate hydratase: acnA.
3) Isocitrate => 2-Oxoglutarate. Isocitrate + NADP+ <=> Oxalosuccinate + NADPH + H+ (R01899, EC 1.1.1.42). Catalysed by isocitrate dehydrogenase: IRI77_02965, IRI77_17955. Then: Oxalosuccinate <=> 2-Oxoglutarate + CO2 (R00268, EC 1.1.1.42). Catalysed by isocitrate dehydrogenase: IRI77_02965, IRI77_17955. Alternatively: Isocitrate + NADP+ <=> 2-Oxoglutarate + CO2 + NADPH + H+ (R00267, EC 1.1.1.42). Catalysed by isocitrate dehydrogenase: IRI77_02965, IRI77_17955. Alternatively: Isocitrate + NAD+ <=> 2-Oxoglutarate + CO2 + NADH + H+ (R00709, EC 1.1.1.41). Catalysed by isocitrate dehydrogenase (NAD+): IRI77_12260.

Ornithine biosynthesis, glutamate => ornithine (module M00028, complete in this genome)
1) L-Glutamate => N-Acetyl-L-glutamate. Acetyl-CoA + L-Glutamate <=> CoA + N-Acetyl-L-glutamate (R00259, EC 2.3.1.1). Catalysed by amino-acid N-acetyltransferase: IRI77_20145; glutamate N-acetyltransferase / amino-acid N-acetyltransferase: argJ (IRI77_36970).
2) N-Acetyl-L-glutamate => N-Acetyl-L-glutamate 5-phosphate. ATP + N-Acetyl-L-glutamate <=> ADP + N-Acetyl-L-glutamate 5-phosphate (R02649, EC 2.7.2.8). Catalysed by acetylglutamate kinase: argB (IRI77_20150).
3) N-Acetyl-L-glutamate 5-phosphate => N-Acetyl-L-glutamate 5-semialdehyde. N-Acetyl-L-glutamate 5-semialdehyde + Orthophosphate + NADP+ <=> N-Acetyl-L-glutamate 5-phosphate + NADPH + H+ (R03443, EC 1.2.1.38). Catalysed by N-acetyl-gamma-glutamyl-phosphate reductase: IRI77_20155.
4) N-Acetyl-L-glutamate 5-semialdehyde => N-Acetylornithine. N-Acetylornithine + 2-Oxoglutarate <=> N-Acetyl-L-glutamate 5-semialdehyde + L-Glutamate (R02283, EC 2.6.1.11). Catalysed by acetylornithine/N-succinyldiaminopimelate aminotransferase: IRI77_20420.
5) N-Acetylornithine => L-Ornithine. N-Acetylornithine + H2O <=> Acetate + L-Ornithine (R00669, EC 3.5.1.16). Catalysed by acetylornithine deacetylase: IRI77_09665, IRI77_22755, IRI77_34190. Alternatively: N-Acetylornithine + L-Glutamate <=> L-Ornithine + N-Acetyl-L-glutamate (R02282, EC 2.3.1.35). Catalysed by glutamate N-acetyltransferase / amino-acid N-acetyltransferase: argJ.

Leucine biosynthesis, 2-oxoisovalerate => 2-oxoisocaproate (module M00432, complete in this genome)
1) 3-Methyl-2-oxobutanoic acid + Acetyl-CoA => alpha-Isopropylmalate. alpha-Isopropylmalate + CoA <=> Acetyl-CoA + 3-Methyl-2-oxobutanoic acid + H2O (R01213, EC 2.3.3.13). Catalysed by 2-isopropylmalate synthase: IRI77_06740, IRI77_10860.
2) alpha-Isopropylmalate => (2R,3S)-3-Isopropylmalate. alpha-Isopropylmalate <=> 2-Isopropylmaleate + H2O (R03968, EC 4.2.1.33). Catalysed by 3-isopropylmalate/(R)-2-methylmalate dehydratase large subunit: leuC (IRI77_10870); 3-isopropylmalate/(R)-2-methylmalate dehydratase small subunit: leuD (IRI77_10875). Then: (2R,3S)-3-Isopropylmalate <=> 2-Isopropylmaleate + H2O (R04001, EC 4.2.1.33). Catalysed by 3-isopropylmalate/(R)-2-methylmalate dehydratase large subunit: leuC; 3-isopropylmalate/(R)-2-methylmalate dehydratase small subunit: leuD.
3) (2R,3S)-3-Isopropylmalate => 4-Methyl-2-oxopentanoate. (2R,3S)-3-Isopropylmalate + NAD+ <=> (2S)-2-Isopropyl-3-oxosuccinate + NADH + H+ (R04426, EC 1.1.1.85). Catalysed by 3-isopropylmalate dehydrogenase: leuB (IRI77_10865). Then: 4-Methyl-2-oxopentanoate + CO2 <=> (2S)-2-Isopropyl-3-oxosuccinate (R01652). Non-enzymatic.

Pyruvate oxidation, pyruvate => acetyl-CoA (module M00307, complete in this genome)
1) Pyruvate + Thiamin diphosphate => 2-(alpha-Hydroxyethyl)thiamine diphosphate. Pyruvate + Thiamin diphosphate <=> 2-(alpha-Hydroxyethyl)thiamine diphosphate + CO2 (R00014, EC 1.2.4.1, 2.2.1.6). Catalysed by pyruvate dehydrogenase E1 component: IRI77_03345; acetolactate synthase I/II/III large subunit: ilvB, IRI77_35775; acetolactate synthase I/III small subunit: ilvN.
2) 2-(alpha-Hydroxyethyl)thiamine diphosphate + Enzyme N6-(lipoyl)lysine <=> [Dihydrolipoyllysine-residue acetyltransferase] S-acetyldihydrolipoyllysine + Thiamin diphosphate (R03270, EC 1.2.4.1). Catalysed by pyruvate dehydrogenase E1 component: IRI77_03345.
3) [Dihydrolipoyllysine-residue acetyltransferase] S-acetyldihydrolipoyllysine => Acetyl-CoA + Enzyme N6-(dihydrolipoyl)lysine. Acetyl-CoA + Enzyme N6-(dihydrolipoyl)lysine <=> CoA + [Dihydrolipoyllysine-residue acetyltransferase] S-acetyldihydrolipoyllysine (R02569, EC 2.3.1.12). Catalysed by pyruvate dehydrogenase E2 component (dihydrolipoyllysine-residue acetyltransferase): sucB (IRI77_20950).
* Alternative to steps 1-3: Pyruvate => Acetyl-CoA. Pyruvate + CoA + NAD+ <=> Acetyl-CoA + CO2 + NADH + H+ (R00209, EC 1.2.1.104). Catalysed by pyruvate dehydrogenase E1 component: IRI77_03345; dihydrolipoyl dehydrogenase: lpdA (IRI77_20940); pyruvate dehydrogenase E2 component (dihydrolipoyllysine-residue acetyltransferase): sucB. Alternatively: 2 Reduced ferredoxin + Acetyl-CoA + CO2 + 2 H+ <=> 2 Oxidized ferredoxin + Pyruvate + CoA (R01196, EC 1.2.7.1, 1.2.7.11). Catalysed by 2-oxoglutarate/2-oxoacid ferredoxin oxidoreductase subunit alpha: IRI77_27300, IRI77_32135; 2-oxoglutarate/2-oxoacid ferredoxin oxidoreductase subunit beta: IRI77_27295, IRI77_32130; pyruvate-ferredoxin/flavodoxin oxidoreductase: nifJ (IRI77_26685). Alternatively: Pyruvate + CoA + Oxidized flavodoxin <=> Acetyl-CoA + CO2 + Reduced flavodoxin (R10866, EC 1.2.8.1). Catalysed by pyruvate-ferredoxin/flavodoxin oxidoreductase: nifJ.
4) Enzyme N6-(dihydrolipoyl)lysine => Enzyme N6-(lipoyl)lysine. Enzyme N6-(dihydrolipoyl)lysine + NAD+ <=> Enzyme N6-(lipoyl)lysine + NADH + H+ (R07618, EC 1.8.1.4). Catalysed by dihydrolipoyl dehydrogenase: lpdA.

Isoleucine biosynthesis, pyruvate => 2-oxobutanoate (module M00535, partly present)
1) Pyruvate => (R)-2-Methylmalate. Reaction R07399. No gene is listed for this step.
2) (R)-2-Methylmalate => 2-Methylmaleate. (R)-2-Methylmalate <=> 2-Methylmaleate + H2O (R03896, EC 4.2.1.35). Catalysed by 3-isopropylmalate/(R)-2-methylmalate dehydratase large subunit: leuC; 3-isopropylmalate/(R)-2-methylmalate dehydratase small subunit: leuD.
3) 2-Methylmaleate => D-erythro-3-Methylmalate. 2-Methylmaleate + H2O <=> D-erythro-3-Methylmalate (R03898, EC 4.2.1.35). Catalysed by 3-isopropylmalate/(R)-2-methylmalate dehydratase large subunit: leuC; 3-isopropylmalate/(R)-2-methylmalate dehydratase small subunit: leuD.
4) D-erythro-3-Methylmalate => 2-Oxobutanoate. 2-Oxobutanoate + CO2 + NADH + H+ <=> D-erythro-3-Methylmalate + NAD+ (R00994, EC 1.1.1.85). Catalysed by 3-isopropylmalate dehydrogenase: leuB.

Further reactions
* L-Aspartate => 4-Phospho-L-aspartate. ATP + L-Aspartate <=> ADP + 4-Phospho-L-aspartate (R00480, EC 2.7.2.4). Catalysed by aspartate kinase: lysC (IRI77_34200).
* 4-Phospho-L-aspartate => L-Aspartate 4-semialdehyde. L-Aspartate 4-semialdehyde + Orthophosphate + NADP+ <=> 4-Phospho-L-aspartate + NADPH + H+ (R02291, EC 1.2.1.11). Catalysed by aspartate-semialdehyde dehydrogenase: IRI77_24665, asd (IRI77_34195).
* 2-Oxoglutarate <=> L-Glutamate. L-Alanine + 2-Oxoglutarate <=> Pyruvate + L-Glutamate (R00258, EC 2.6.1.2). Catalysed by alanine-synthesizing transaminase: IRI77_32015.
* Links 2-Oxoglutarate + L-Phenylalanine and L-Glutamate + Phenylpyruvate. L-Phenylalanine + 2-Oxoglutarate <=> Phenylpyruvate + L-Glutamate (R00694, EC 2.6.1.1). Catalysed by aspartate aminotransferase: IRI77_12760, IRI77_13205; aspartate aminotransferase: IRI77_11970.
* Links 2-Oxoglutarate + L-Tyrosine and L-Glutamate + 3-(4-Hydroxyphenyl)pyruvate. L-Tyrosine + 2-Oxoglutarate <=> 3-(4-Hydroxyphenyl)pyruvate + L-Glutamate (R00734, EC 2.6.1.1). Catalysed by aspartate aminotransferase: IRI77_12760, IRI77_13205; aspartate aminotransferase: IRI77_11970.
* 2-Oxoglutarate => Succinyl-CoA. 2 Reduced ferredoxin + Succinyl-CoA + CO2 + 2 H+ <=> 2 Oxidized ferredoxin + 2-Oxoglutarate + CoA (R01197, EC 1.2.7.11, 1.2.7.3). Catalysed by 2-oxoglutarate/2-oxoacid ferredoxin oxidoreductase subunit alpha: IRI77_27300, IRI77_32135; 2-oxoglutarate/2-oxoacid ferredoxin oxidoreductase subunit beta: IRI77_27295, IRI77_32130; 2-oxoglutarate ferredoxin oxidoreductase subunit delta: IRI77_32140, IRI77_33010; 2-oxoglutarate ferredoxin oxidoreductase subunit gamma: IRI77_32125.
* 2-Oxoglutarate => Succinyl-CoA. 2-Oxoglutarate + CoA + NAD+ <=> Succinyl-CoA + CO2 + NADH + H+ (R08549, EC 1.2.1.105). Catalysed by dihydrolipoyl dehydrogenase: lpdA; multifunctional 2-oxoglutarate metabolism enzyme: IRI77_23650.
* 2-Oxoadipate => Glutaryl-CoA. 2-Oxoadipate + CoA + NAD+ <=> Glutaryl-CoA + CO2 + NADH + H+ (R01933, EC 1.2.1.-). Catalysed by dihydrolipoyl dehydrogenase: lpdA.
* 2-Oxoadipate <=> L-2-Aminoadipate. L-2-Aminoadipate + 2-Oxoglutarate <=> 2-Oxoadipate + L-Glutamate (R01939, EC 2.6.1.39). Catalysed by 2-aminoadipate transaminase: IRI77_17145.
* 3-Methyl-2-oxobutanoic acid => 2-Methylpropanoyl-CoA. 3-Methyl-2-oxobutanoic acid + CoA + NAD+ <=> 2-Methylpropanoyl-CoA + CO2 + NADH + H+ (R01210, EC 1.2.1.25). Catalysed by dihydrolipoyl dehydrogenase: lpdA; 2-oxoisovalerate dehydrogenase E1 component: IRI77_01245, IRI77_15140.
* 3-Methyl-2-oxobutanoic acid => 2-Methylpropanoyl-CoA. 3-Methyl-2-oxobutanoic acid + CoA + 2 Oxidized ferredoxin <=> 2-Methylpropanoyl-CoA + CO2 + 2 Reduced ferredoxin + H+ (R07160, EC 1.2.7.7). Catalysed by 2-oxoisovalerate ferredoxin oxidoreductase alpha subunit: IRI77_33005; 2-oxoisovalerate ferredoxin oxidoreductase beta subunit: IRI77_33000.
* 2-Oxobutanoate <=> (S)-2-Aminobutanoate. (S)-2-Aminobutanoate + 2-Oxoglutarate <=> 2-Oxobutanoate + L-Glutamate (R10991, EC 2.6.1.42). Catalysed by branched-chain amino acid aminotransferase: IRI77_10810, IRI77_32995.
* (S)-3-Methyl-2-oxopentanoic acid => (S)-2-Methylbutanoyl-CoA. (S)-3-Methyl-2-oxopentanoic acid + CoA + NAD+ <=> (S)-2-Methylbutanoyl-CoA + CO2 + NADH + H+ (R03171, EC 1.2.1.25). Catalysed by dihydrolipoyl dehydrogenase: lpdA; 2-oxoisovalerate dehydrogenase E1 component: IRI77_01245, IRI77_15140.
* (S)-3-Methyl-2-oxopentanoic acid => (S)-2-Methylbutanoyl-CoA. (S)-3-Methyl-2-oxopentanoic acid + CoA + 2 Oxidized ferredoxin <=> (S)-2-Methylbutanoyl-CoA + CO2 + 2 Reduced ferredoxin + H+ (R08567, EC 1.2.7.7). Catalysed by 2-oxoisovalerate ferredoxin oxidoreductase alpha subunit: IRI77_33005; 2-oxoisovalerate ferredoxin oxidoreductase beta subunit: IRI77_33000.
* Oxaloacetate <=> L-Aspartate. L-Aspartate + 2-Oxoglutarate <=> Oxaloacetate + L-Glutamate (R00355, EC 2.6.1.1). Catalysed by aspartate aminotransferase: IRI77_12760, IRI77_13205; aspartate aminotransferase: IRI77_11970.
* alpha-Isopropylmalate => (2R,3S)-3-Isopropylmalate. (2R,3S)-3-Isopropylmalate <=> alpha-Isopropylmalate (R10170, EC 4.2.1.33). Catalysed by 3-isopropylmalate/(R)-2-methylmalate dehydratase large subunit: leuC; 3-isopropylmalate/(R)-2-methylmalate dehydratase small subunit: leuD.
* (2R,3S)-3-Isopropylmalate => 4-Methyl-2-oxopentanoate. (2R,3S)-3-Isopropylmalate + NAD+ <=> 4-Methyl-2-oxopentanoate + CO2 + NADH + H+ (R10052, EC 1.1.1.85). Catalysed by 3-isopropylmalate dehydrogenase: leuB.
* 4-Methyl-2-oxopentanoate <=> L-Leucine. L-Leucine + 2-Oxoglutarate <=> 4-Methyl-2-oxopentanoate + L-Glutamate (R01090, EC 2.6.1.42). Catalysed by branched-chain amino acid aminotransferase: IRI77_10810, IRI77_32995.
* 4-Methyl-2-oxopentanoate => 3-Methylbutanoyl-CoA. 4-Methyl-2-oxopentanoate + CoA + NAD+ <=> 3-Methylbutanoyl-CoA + CO2 + NADH + H+ (R01651, EC 1.2.1.25). Catalysed by dihydrolipoyl dehydrogenase: lpdA; 2-oxoisovalerate dehydrogenase E1 component: IRI77_01245, IRI77_15140.
* 4-Methyl-2-oxopentanoate => 3-Methylbutanoyl-CoA. 4-Methyl-2-oxopentanoate + CoA + 2 Oxidized ferredoxin <=> 3-Methylbutanoyl-CoA + CO2 + 2 Reduced ferredoxin + H+ (R08566, EC 1.2.7.7). Catalysed by 2-oxoisovalerate ferredoxin oxidoreductase alpha subunit: IRI77_33005; 2-oxoisovalerate ferredoxin oxidoreductase beta subunit: IRI77_33000.
* L-Alanine <=> Pyruvate. L-Alanine + Glyoxylate <=> Pyruvate + Glycine (R00369, EC 2.6.1.44, 2.6.1.-). Catalysed by alanine-glyoxylate transaminase / serine-glyoxylate transaminase / serine-pyruvate transaminase: IRI77_34015; 2-aminoadipate transaminase: IRI77_17145.
* 2-(2'-Methylthio)ethylmalic acid <=> 3-(2'-Methylthio)ethylmalic acid (R08620, EC 4.2.1.170). Catalysed by 3-isopropylmalate/(R)-2-methylmalate dehydratase large subunit: leuC.
* Links 2-Oxo-5-methylthiopentanoic acid and Homomethionine. 2-Oxo-5-methylthiopentanoic acid + L-Amino acid <=> Homomethionine + 2-Oxo acid (R08622, EC 2.6.1.-). Catalysed by branched-chain amino acid aminotransferase: IRI77_10810, IRI77_32995.
* 2-(3'-Methylthio)propylmalic acid <=> 3-(3'-Methylthio)propylmalic acid (R08624, EC 4.2.1.170). Catalysed by 3-isopropylmalate/(R)-2-methylmalate dehydratase large subunit: leuC.
* Links 2-Oxo-6-methylthiohexanoic acid and Dihomomethionine. 2-Oxo-6-methylthiohexanoic acid + L-Amino acid <=> Dihomomethionine + 2-Oxo acid (R08626, EC 2.6.1.-). Catalysed by branched-chain amino acid aminotransferase: IRI77_10810, IRI77_32995.
* 2-(4'-Methylthio)butylmalic acid <=> 3-(4'-Methylthio)butylmalic acid (R08628, EC 4.2.1.170). Catalysed by 3-isopropylmalate/(R)-2-methylmalate dehydratase large subunit: leuC.
* 2-(5'-Methylthio)pentylmalic acid <=> 3-(5'-Methylthio)pentylmalic acid (R08634, EC 4.2.1.170). Catalysed by 3-isopropylmalate/(R)-2-methylmalate dehydratase large subunit: leuC.
* 2-(6'-Methylthio)hexylmalic acid <=> 3-(6'-Methylthio)hexylmalic acid (R08641, EC 4.2.1.170). Catalysed by 3-isopropylmalate/(R)-2-methylmalate dehydratase large subunit: leuC.
* 2-(7'-Methylthio)heptylmalic acid <=> 3-(7'-Methylthio)heptylmalic acid (R08645, EC 4.2.1.170). Catalysed by 3-isopropylmalate/(R)-2-methylmalate dehydratase large subunit: leuC.

Modules complete in this genome
* Valine/isoleucine biosynthesis, pyruvate => valine / 2-oxobutanoate => isoleucine (M00019)
* Ornithine biosynthesis, glutamate => ornithine (M00028)
* Citrate cycle, first carbon oxidation, oxaloacetate => 2-oxoglutarate (M00010)
* Citrate cycle, second carbon oxidation, 2-oxoglutarate => oxaloacetate (M00011)
* Leucine biosynthesis, 2-oxoisovalerate => 2-oxoisocaproate (M00432)
* Pyruvate oxidation, pyruvate => acetyl-CoA (M00307)
